Pentose and glucuronate interconversions in Saccharomyces cerevisiae S288C
Subsystem of The Consensus Genome-Scale Metabolic Model of Yeast (hongzhonglu/digital_cell_course), a genome-scale metabolic model of Saccharomyces cerevisiae S288C. It holds 6 reactions and 2 genes.

reaction | equation | compartment | EC | gene rule | PMID
arabinose reductase | H+ + L-arabinose + NADPH -> L-arabinitol + NADP(+) | cytoplasm | 1.1.1.-, 1.1.1.21 | GRE3 [YHR104W] | -
L-arabinitol:NAD+ 4-oxidoreductase (L-xylulose-forming) | L-arabinitol + NAD -> H+ + NADH + L-xylulose | cytoplasm | 1.1.1.12 | - | -
Xylitol:NADP+ 4-oxidoreductase (L-xylulose-forming) | H+ + NADPH + L-xylulose <-> NADP(+) + xylitol | cytoplasm | 1.1.1.10 | - | -
xylose reductase | D-xylose + H+ + NADPH -> NADP(+) + xylitol | cytoplasm | 1.1.1.-, 1.1.1.21 | GRE3 [YHR104W] | -
D-arabinitol:NAT 4-oxidoreductase | NAD + D-arabinitol -> D-xylulose + H+ + NADH | cytoplasm | 1.1.1.11 | - | -
xylulokinase | ATP + D-xylulose -> ADP + D-xylulose 5-phosphate + H+ | cytoplasm | 2.7.1.17 | XKS1 [YGR194C] | -